One subsystem of AAA028A23_SEED_model (celawson87/reverseEcology), a genome-scale metabolic model of an organism or community that the file does not name: 3 reactions and 2 genes.
The model file names no subsystems; reactions are grouped by the subsystem or pathway that their identifiers have in BiGG, VMH, KEGG or MetaCyc, so a group may be only a fragment of its pathway.

1. chorismate:L-glutamine aminotransferase, EC 2.6.1.85
   L-Glutamine + Chorismate <-> ADC + L-Glutamate  (cytosol_0)
   Genes: kb|g.261713.CDS.613 or kb|g.261713.CDS.613

2. Tetrahydrofolate:L-glutamate gamma-ligase (ADP-forming), EC 6.3.2.17
   ATP + Tetrahydrofolate + L-Glutamate -> H+ + Phosphate + THF-L-glutamate + ADP  (cytosol_0)
   Genes: kb|g.261713.CDS.518 and kb|g.261713.CDS.518

3. 7,8-dihydropteroate:L-glutamate ligase (ADP-forming), EC 6.3.2.17
   Dihydropteroate + ATP + L-Glutamate -> H+ + Dihydrofolate + Phosphate + ADP  (cytosol_0)
   Genes: kb|g.261713.CDS.518 and kb|g.261713.CDS.518

Genes: kb|g.261713.CDS.518, kb|g.261713.CDS.613

Subsystem: Folate biosynthesis